One subsystem of Path2Models BMID000000141304, a genome-scale metabolic model of Escherichia coli (strain K12 / DH10B): 4 reactions and 8 genes.
The model assigns no subsystems; reactions are grouped by the KEGG pathway of their KEGG reaction, so a group may be only a fragment of its pathway. Arrows are two-way because the pipeline did not curate directions.

- 2,4-Diamino-6-nitrotoluene ⇌ 2,4-Diamino-6-hydroxylaminotoluene in the intracellular. R08034 (EC 1.12.7.2, 1.12.99.6, 1.2.7.1, 1.2.7.4, 1.2.99.2, 2.1.1.245), encoded by ECDH10B_1042 or ECDH10B_1043 or ECDH10B_3171 or ECDH10B_3174.
- H2O + 2-hydroxylamino-4,6-dinitrotoluene + 2 NAD(+) ⇌ 2 H(+) + 2 NADH(2-) + 2,4,6-trinitrotoluene in the intracellular. R08042 (EC 1.-.-.-), encoded by ECDH10B_0536 or ECDH10B_0644 or ECDH10B_0921 or ECDH10B_1784.
- 2 H(+) + 2 NADH(2-) + 2,4,6-trinitrotoluene ⇌ 4-hydroxylamino-2,6-dinitrotoluene + H2O + 2 NAD(+) in the intracellular. R08017 (EC 1.-.-.-), encoded by ECDH10B_0536 or ECDH10B_0644 or ECDH10B_0921 or ECDH10B_1784.
- 2 H(+) + 2,4,6-trinitrotoluene + 2 NADPH ⇌ 4-hydroxylamino-2,6-dinitrotoluene + H2O + 2 NADP(+) in the intracellular. R08014 (EC 1.-.-.-, 1.7.1.-), encoded by ECDH10B_0536 or ECDH10B_0644 or ECDH10B_0921 or ECDH10B_1784.

Subsystem: Nitrotoluene degradation